Cholesterol metabolism in Rothia dentocariosa ATCC 17931
Subsystem of AGORA 1.03 Rothia dentocariosa ATCC 17931, a genome-scale metabolic model of Rothia dentocariosa ATCC 17931. It holds 4 reactions and 2 genes.

- Dimethylallyl diphosphate + Isopentenyl diphosphate -> Geranyl diphosphate + Diphosphate in the cytosol. Dimethylallyltranstransferase (EC 2.5.1.1), encoded by unknown genes and g.3274.peg.743.
- Geranyl diphosphate + Isopentenyl diphosphate -> Farnesyl diphosphate + Diphosphate in the cytosol. Geranyltranstransferase (EC 2.5.1.10), encoded by g.3274.peg.1908 or unknown genes and g.3274.peg.743 and unknown gene).
- Farnesyl diphosphate + Isopentenyl diphosphate -> 2-trans,6-trans,10-trans-geranylgeranyl diphosphate(3-) + Diphosphate in the cytosol. Farnesyltranstransferase (EC 2.5.1.29), encoded by g.3274.peg.1908 or g.3274.peg.743.
- Farnesyl diphosphate + 5 Isopentenyl diphosphate -> all-trans-Octaprenyl diphosphate + 5 Diphosphate in the cytosol. Octaprenyl pyrophosphate synthase (EC 2.5.1.90), no gene assigned.

Genes: g.3274.peg.743, g.3274.peg.1908